AGORA2 Staphylococcus aureus M0288: Starch and sucrose metabolism
Organism: Staphylococcus aureus M0288
5 reactions and 3 genes.

- H2O + Sucrose 6-phosphate -> D-Fructose + D-Glucose 6-phosphate in the cytosol. beta-fructofuranosidase (EC 3.2.1.26), no gene assigned.
- H2O + Maltose -> 2 D-glucose in the cytosol. Alpha-Glucosidase (EC 3.2.1.20), encoded by B960_RS09260.
- H2O + Maltose 6-phosphate -> D-Glucose 6-phosphate + D-glucose in the cytosol. maltose-6-phosphate hydrolase (EC 3.2.1.122), no gene assigned.
- Acetyl-CoA + Maltose <-> Acetyl-maltose + CoA in the cytosol. maltose O-acetyltransferase (EC 2.3.1.79), encoded by B960_RS14630.
- H2O + alpha,alpha-Trehalose 6-phosphate -> D-Glucose 6-phosphate + D-glucose in the cytosol. trehalose-6-phosphate hydrolase (EC 3.2.1.93), encoded by B960_RS17530.